filtered-Reactions.tbl (DriesClose/Validation-PaRMMoSaHN): tetrahydromethanopterin biosynthesis
Organism: an organism or community that the file does not name
3 reactions and 2 genes.

reaction | equation | compartment | EC | gene rule | PMID
rxn02503_c0: ATP:2-amino-4-hydroxy-6-hydroxymethyl-7,8-dihydropteridine 6'-pyrophosphotransferase | ATP + 6-hydroxymethyl dihydropterin -> H+ + AMP + 2-Amino-4-hydroxy-6-hydroxymethyl-7-8-dihydropteridinediphosphate | cytosol | 2.7.6.3 | MAHDIM_06575 | -
rxn45543_c0: 2-amino-4-hydroxy-6-hydroxymethyldihydropteridine diphosphokinase | ATP + 2-amino-6-[1-hydroxyethyl]-7-methyl-7,8-dihydropterin -> 2 H+ + AMP + [1-(2-amino-7-methyl-4-oxo-7,8-dihydro-3H-pteridin-6-yl)]ethyl diphosphate | cytosol | 2.7.6.3 | MAHDIM_06575 | -
rxn46822_c0: 7,8-dihydropterin-6-yl-methyl-4-(?-D-ribofuranosyl)aminobenzene 5'-phosphate synthase | [1-(2-amino-7-methyl-4-oxo-7,8-dihydro-3H-pteridin-6-yl)]ethyl diphosphate + (1S)-1-(4-aminophenyl)-1,4-anhydro-5-O-phosphonato-D-ribitol -> PPi + [1-(2-amino-7-methyl-4-oxo-7,8-dihydro-3H-pteridin-6-yl)]ethyl-4-(beta-D-ribofuranosyl)aminobenzene 5'-phosphate | cytosol | 2.5.1.105 | MAHDIM_02605 | -